Generated by homology with MetaCyc database (JunGeng/Microbiota-D3): Reactions with no subsystem (part 1 of 2)
Organism: Lachnospiraceae bacterium 1 4 56FAA
236 reactions and 284 genes.

- A(H2) + hydroxylamine + H+ → ammonium + an oxidized electron carrier + H2O in the system. hydroxylamine reductase (EC 1.7.99.1), encoded by WP_009268980.1.
- 3-O-beta-D-galactopyranosyl-D-arabinose + H2O → aldehydo-D-arabinose + beta-D-galactopyranose in the system. galactoside-arabinose galactohydrolase, encoded by WP_009268014.1 or WP_009268654.1.
- 5-methoxycarbonylmethoxyU34-tRNA + S-Adenosyl-L-methionine → S-adenosyl-L-homocysteine + H+ + a 5-(methoxycarbonylmethoxy)-2'-O-methyluridine34 in tRNA in the system. tRNA (5-methoxycarbonylmethoxyuridine)-ribose methyltransferase, encoded by WP_009267434.1.
- NADH + H+ + D-ribulose 5-phosphate → 1-deoxy-D-xylulose 5-phosphate + NAD+ + H2O in the system. D-ribulose 5-phosphate 1-dehydrogenase, encoded by WP_009267214.1. PMID 25326299.
- ATP + N6-L-threonylcarbamoyladenine37-tRNAs → ADP + Cyclic-N6-threonylcarbamoyl-A37-tRNAs + H+ + phosphate in the system. tRNA threonylcarbamoyladenosine dehydratase, encoded by WP_009266455.1.
- N6-L-threonylcarbamoyladenine37-tRNAs + S-Adenosyl-L-methionine → S-adenosyl-L-homocysteine + N6-met-threonylcarbamoyl-A37-tRNAs + H+ in the system. tRNA m6t6A37 methyltransferase, encoded by WP_009268591.1.
- 1-(beta-D ribofuranosyl)nicotinamide + phosphate → nicotinamide + H+ + alpha-D-ribose-1-phosphate in the system. nicotinamide riboside phosphorylase, encoded by WP_009268264.1.
- CPD3O-0 + NAD+ + H2O → 2''-O-acetyl-ADP-ribose + nicotinamide + Protein-L-lysine in the system. protein-lysine deacetylase, encoded by WP_009266629.1.
- phosphate + sucrose 6F-phosphate ⇌ beta-D-fructofuranose 6-phosphate + alpha-D-glucopyranose 1-phosphate in the system. sucrose 6F-phosphate phosphorylase (EC 2.4.1.329), encoded by WP_044954725.1.
- beta-D-fructofuranose 6-phosphate ⇌ dihydroxyacetone + D-glyceraldehyde 3-phosphate in the system. fructose-6-phosphate aldolase, encoded by WP_009268755.1.
- 23S-rRNA-guanine-2069 + S-Adenosyl-L-methionine → 23S-rRNA-N7-methylguanine-2069 + S-adenosyl-L-homocysteine in the system. 23S rRNA m7G2069 methyltransferase (EC 2.1.1.264), encoded by WP_009268146.1.
- ADP + (S)-NADHX → AMP + NADH + H+ + phosphate in the system. (S)-NADHX dehydratase (EC 4.2.1.136), encoded by WP_009266190.1. PMID 21994945.
- ITP + H2O → IMP + diphosphate + H+ in the system. inosine triphosphate pyrophosphatase (EC 3.6.1.66, 3.6.1.9), encoded by WP_009268145.1.
- GTP + H2O → GDP + H+ + phosphate in the system. GTPase;GTP triphosphatase;GTP phosphatase;GTP phosphohydrolase;GTPase, ribosome-stimulated (EC 3.6.5.1, 3.6.5.2, 3.6.5.3, 3.6.5.4, 3.6.5.5, 3.6.5.6, 3.6.1.15), encoded by WP_009266482.1 or WP_009266662.1 or WP_009267296.1 or WP_009267787.1 or WP_009267856.1 or WP_009268269.1 or WP_044954977.1.
- ATP + sucrose ⇌ ADP + sucrose 6G-phosphate + H+ in the system. sucrose kinase, encoded by WP_009267311.1. PMID 21931163.
- L-glyceraldehyde 3-phosphate + NADPH + H+ → sn-glycerol 3-phosphate + NADP+ in the system. L-glyceraldehyde 3-phosphate reductase, encoded by WP_009267801.1.
- (S)-2-hydroxyglutarate + oxygen → 2-oxoglutarate + hydrogen peroxide in the system. L-2-hydroxyglutarate oxidase, encoded by WP_009267860.1.
- (S)-2-hydroxyglutarate + NAD+ ⇌ 2-oxoglutarate + NADH + H+ in the system. 2-oxoglutarate reductase ((S)-2-hydroxyglutarate-forming) (EC 1.1.1.399), encoded by WP_009266311.1.
- alpha-lactose ⇌ allolactose in the system. beta-galactosidase, encoded by WP_009268014.1 or WP_009268654.1.
- ALLO-THR → acetaldehyde + glycine in the system. allothreonine acetaldehyde-lyase (glycine-forming), encoded by WP_009266435.1.
- ADP + ATP + H+ → bis(5'-adenosyl) triphosphate + diphosphate in the system. Ap3A synthetase, encoded by WP_009267405.1.
- 2 ATP + H+ → bis(5'-adenosyl) tetraphosphate + diphosphate in the system. Ap4A synthetase, encoded by WP_009267405.1.
- acetyl-CoA + Beta-D-Galactosides → 6-Acetyl-Beta-D-Galactosides + CoA in the system. galactoside O-acetyltransferase (EC 2.3.1.18), encoded by WP_009268347.1.
- 4-nitrobenzaldehyde + NADPH + H+ → 4-nitrobenzyl alcohol + NADP+ in the system. 4-nitrobenzaldehyde reductase (EC 1.1.1.91), encoded by WP_009266473.1 or WP_044954802.1.
- dTTP + H2O → diphosphate + H+ + dTMP in the system. dTTP pyrophosphatase;dTTP pyrophosphohydrolase (EC 3.6.1.9), encoded by WP_009267489.1.
- N-(4-aminobenzoyl)-L-glutamate + H2O → L-glutamate + 4-aminobenzoate in the system. p-aminobenzoylglutamate hydrolase;p-aminobenzoyl-glutamate hydrolase, encoded by WP_009268731.1 or WP_147623708.1.
- NADH + H2O → AMP + reduced beta-nicotinamide D-ribonucleotide + 2 H+ in the system. NADH pyrophosphatase (EC 3.6.1.22), encoded by WP_009268695.1.
- cyclic di-3',5'-guanylate + H2O → 5'-phosphoguanylyl(3'rarr5')guanosine + H+ in the system. c-di-GMP phosphodiesterase;cyclic di-GMP phosphodiesterase (EC 3.1.4.52), encoded by WP_009266751.1 or WP_009267485.1.
- ATP + 1-deoxy-D-xylulose → ADP + 1-deoxy-D-xylulose 5-phosphate + H+ in the system. 1-deoxy-D-xylulose kinase, encoded by WP_009266986.1.
- -Gln- + S-Adenosyl-L-methionine → S-adenosyl-L-homocysteine + H+ + N(5)-methyl-L-glutamine residue in the system. protein-(glutamine-N5) methyltransferase (EC 2.1.1.297), encoded by WP_009266447.1.
- 3-sulfino-L-alanine + H2O → L-alanine + H+ + sulfite in the system. cysteine sulfinate desulfinase, encoded by WP_009267293.1.
- D-phenylhydantoin + H2O → N-carbamoyl-D-phenylglycine + H+ in the system. phenylhydantoinase, encoded by WP_009268799.1.
- 2'-deoxyuridine in DNA + H2O → DNA with removed adenine mismatch leaving an AP site + uracil in the system. uracil-DNA glycosylase (EC 3.2.2.27), encoded by WP_009268034.1.
- Cytidine-In-Single-Stranded-DNAs + S-Adenosyl-L-methionine → 5-Methylcytosine-DNA + S-adenosyl-L-homocysteine + H+ in the system. DNA-cytosine methyltransferase;DNA (cytosine-5) methyltransferase (EC 2.1.1.37), encoded by WP_009268846.1.
- ATP + H2O → ADP + H+ + phosphate in the system. glutathione exporter, encoded by WP_044954547.1.
- H2O + XTP → diphosphate + H+ + XMP in the system. xanthosine triphosphate pyrophosphatase (EC 3.6.1.66), encoded by WP_009268145.1.
- ammonium + ATP + XMP → AMP + GMP + diphosphate + 2 H+ in the system. xanthosine-5'-phosphate:ammonia ligase (AMP-forming), encoded by WP_009266818.1 or WP_009268986.1.
- dITP + H2O → dIMP + diphosphate + H+ in the system. deoxyinosine triphosphate pyrophosphatase (EC 3.6.1.66), encoded by WP_009268145.1.
- D-tartrate ⇌ oxaloacetate + H2O in the system. D-tartrate dehydratase (EC 4.2.1.81), encoded by WP_009268948.1.
- FAD + -Thr- → AMP + Protein-flavinated-threonines in the system. flavin transferase (EC 2.7.1.180), encoded by WP_083825010.1. PMID 23558683.
- fumarate + L-aspartate → 2-iminosuccinate + H+ + succinate in the system. L-aspartate oxidase, encoded by WP_009267007.1.
- maltoheptaose + H2O → D-Glucose + maltohexaose in the system. maltoheptaose glucosidase (EC 3.2.1.20), encoded by WP_009267540.1.
- D-Glucose + Hpr-pi-phospho-L-histidines → D-glucose-6-phosphate + -His- in the system. transport and phosphorylation of D-glucopyranose;transport and phosphorylation of D-glucose;D-glucopyranose PTS permease (EC 2.7.1.199), encoded by WP_009266895.1 or WP_009268615.1.
- maltohexaose + H2O → D-Glucose + maltopentaose in the system. maltohexaose glucosidase (EC 3.2.1.20), encoded by WP_009267540.1.
- maltopentaose + H2O → D-Glucose + maltotetraose in the system. maltopentaose glucosidase (EC 3.2.1.20), encoded by WP_009267540.1.
- →. ammonium transporter, encoded by WP_009268637.1.
- AMP + GTP → ADP + GDP in the system. AMP kinase (GTP) (EC 2.7.4.4), encoded by WP_009267264.1. PMID 8650159.
- Beta-Lactams + H2O → CPD-8550 + H+ in the system. carbapenemase;beta-lactamase;PSE-4 beta-lactamase;penicillinase (EC 3.5.2.6), encoded by WP_044954539.1.
- ATP + H2O → ADP + H+ + phosphate in the system. ATPase;ATP phosphatase;ATP triphosphatase (EC 3.6.1.15, 3.6.1.3), encoded by WP_009268070.1.
- acetylcholine + H2O → acetate + choline + H+ in the system. acetylcholinesterase (EC 3.1.1.7), encoded by WP_009267371.1.
- (R)-NADPHX → (S)-NADPHX in the system. NADPHX epimerase (EC 5.1.99.6), encoded by WP_009266190.1. PMID 21994945.
- ADP + (S)-NADPHX → AMP + NADPH + H+ + phosphate in the system. (S)-NADPHX dehydratase (EC 4.2.1.136), encoded by WP_009266190.1. PMID 21994945.
- -Gly- + Reduced-flavodoxins + S-Adenosyl-L-methionine → 5'-deoxyadenosine + FMNH + -Gly(.)- + L-methionine + H+ in the system. pyruvate formate lyase activating enzyme;Pfl-activating enzyme (EC 1.97.1.4), encoded by WP_009267924.1.
- DNA (CONTAINING 6-O-METHYLGUANINE) + PROT-CYS → DNA-Guanines + Protein-S-methyl-L-cysteine in the system. O6-alkylguanine-DNA-alkyltransferase;O-6-methylguanine-DNA methyltransferase (EC 2.1.1.63), encoded by WP_009267908.1.
- Ribonucleoside-Monophosphates + H2O → phosphate + Ribonucleosides in the system. UMP phosphatase;5'-nucleotidase;ribonucleoside monophosphate phosphohydrolase;nucleoside 5'-monophosphate phosphatase;5'-ribonucleotidase;pyrimidine nucleotidase (EC 3.1.3.5), encoded by WP_009268651.1.
- L-serine → ammonium + pyruvate in the system. L-serine dehydratase;L-serine ammonia-lyase;serine deaminase;L-serine deaminase (EC 4.3.1.17), encoded by WP_009267449.1.
- D-alanine + pyridoxal 5'-phosphate ⇌ pyridoxamine 5'-phosphate + pyruvate in the system. D-alanine transaminase, encoded by WP_009266435.1.
- 2-amino-3-ammoniopropanoate + H2O → 2 ammonium + pyruvate in the system. 2,3-diaminopropionate ammonia-lyase (EC 4.3.1.15), encoded by WP_009268554.1.
- DNA containing an apurinic/apyrimidinic site → 3-terminal-unsaturated-sugars + 5-Phospho-terminated-DNAs + H+ in the system. DNA-AP site lyase (EC 4.2.99.18), encoded by WP_009267351.1 or WP_009267440.1.
- 3-Hydroxy-Terminated-DNAs + 5-Phospho-terminated-DNAs + NAD+ → AMP + DNA-N + beta-nicotinamide D-ribonucleotide + H+ in the system. DNA ligase (EC 6.5.1.6, 6.5.1.2), encoded by WP_009267951.1.
- Protein-With-N-Terminal-Met + H2O → L-methionine + N-Terminal amino acid in the system. methionine aminopeptidase (EC 3.4.11.18), encoded by WP_009268768.1.
- N-benzylformamide + H2O ⇌ benzylamine + formate in the system. N-benzylformamide deformylase (EC 3.5.1.91), encoded by WP_009266205.1.
- (2S)-2-(formylamino)-4-(methylthio)butanoyl + H2O → formate + (2S)-2-ammonio-4-(methylsulfanyl)butanoyl in the system. peptide deformylase (EC 3.5.1.88), encoded by WP_009268080.1.
- Co2+ + precorrin-2 → cobalt-precorrin-2 + 4 H+ in the system. precorrin-2 cobaltochelatase (EC 4.99.1.3), encoded by WP_009267604.1.
- UDP-N-acetyl-alpha-D-muramoyl-L-alanyl-gamma-D-glutamyl-meso-2,6-diaminopimeloyl-D-alanyl-D-alanine + H2O → D-alanine + UDP-N-acetylmuramoyl-L-alanyl-gamma-D-glutamyl-meso-2,6-diaminopimeloyl-D-alanine in the system. muramoylpentapeptide carboxypeptidase;muramoyl pentapeptide carboxypeptidase (EC 3.4.17.8, 3.4.16.4), encoded by WP_009266096.1.
- N-acetyl-muramoyl-(L-alanyl-gamma-D-glutamyl-L-lysyl-D-alanyl-D-alanine) + H2O ⇌ N-acetyl-muramoyl-(L-alanyl-gamma-D-glutamyl-L-lysyl-D-alanine) + D-alanine in the system. D-alanyl-D-alanine carboxypeptidase (EC 3.4.16.4), encoded by WP_009266096.1.
- L-alanyl-gamma-D-glutamyl-L-lysyl-D-alanyl-D-alanine + H2O ⇌ L-alanyl-gamma-D-glutamyl-L-lysyl-D-alanine + D-alanine in the system. D-alanyl-D-alanine carboxypeptidase (EC 3.4.16.4), encoded by WP_044954539.1.
- Nalpha,Nepsilon-diacetyl-lysyl-D-alanyl-D-alanine + H2O ⇌ Nalpha,Nepsilon-diacetyl-lysyl-D-alanine + D-alanine + H+ in the system. D-alanyl-D-alanine carboxypeptidase (EC 3.4.16.4), encoded by WP_009266096.1 or WP_044954539.1.
- DIPEPTIDES + H2O → 2 Amino-Acids-20 in the system. Dipeptidase 1;dehydropeptidase;Dipeptidase 2 (EC 3.4.13.19), encoded by WP_009266576.1.
- DIPEPTIDES + H2O → 2 Amino-Acids-20 in the system. nonspecific dipeptidase (EC 3.4.13.18), encoded by WP_009266146.1.
- fumonisin B1 + 2 H2O → aminopentol + 2 propane-1,2,3-tricarboxylate + 2 H+ in the system. fumonisin B1 esterase (EC 3.1.1.87), encoded by WP_009266605.1 or WP_049890315.1. PMID 19922747.
- Glu(-) + S-Adenosyl-L-methionine → S-adenosyl-L-homocysteine + L-glutamate O(5)-methyl ester residue in the system. chemotaxis protein methyltransferase (EC 2.1.1.80), encoded by WP_009266761.1.
- 6-deoxy-alpha-L-mannopyranoside + H2O → beta-L-rhamnopyranose + Non-Rhamonsylated-Rhamnosyl-Acceptors in the system. alpha-L-rhamnosidase (EC 3.2.1.40), encoded by WP_009266349.1 or WP_009266365.1 or WP_049890296.1.
- Beta-D-glucosides + H2O → D-Glucose + Non-Glucosylated-Glucose-Acceptors in the system. beta-glucosidase;beta-D-glucoside glucohydrolase (EC 3.2.1.21), encoded by WP_009268142.1 or WP_009268169.1 or WP_009268715.1 or WP_044954905.1.
- Alpha-D-Galactosides + H2O → alpha-D-galactopyranose + Non-Galactosylated-Galactose-Acceptors in the system. alpha-galactosidase (EC 3.2.1.22), encoded by WP_009267311.1.
- ATP + biotin + H+ → biotinyl-5'-adenylate + diphosphate in the system. biotin-ATP ligase (EC 6.3.4.15), encoded by WP_009267410.1.
- UDP-alpha-D-galactose + di-trans,octa-cis-undecaprenyl phosphate ⇌ alpha-D-galactosyl-diphosphoundecaprenol + UMP in the system. undecaprenyl-phosphate galactose phosphotransferase (EC 2.7.8.6), encoded by WP_009267693.1.
- a tRNA uridine55 → a pseudouridine55 in tRNA in the system. tRNA pseudouridine55 synthase (EC 5.4.99.25), encoded by WP_009268201.1.
- 23S-rRNA-uridine955-2504-2580 → 23S-rRNA-pseudouridine955-2504-2580 in the system. 23S rRNA pseudouridine955/2504/2580 synthase (EC 5.4.99.24), encoded by WP_009266154.1.
- 23S-rRNA-uridine1911-1915-1917 → 23S-rRNA-pseudouridine1911-1915-1917 in the system. 23S rRNA pseudouridine1911/1915/1917 synthase (EC 5.4.99.23), encoded by WP_009266256.1 or WP_009266891.1.
- 23S-rRNA-uridine2604 → 23S-rRNA-pseudouridine2604 in the system. 23S rRNA pseudouridine2604 synthase (EC 5.4.99.21), encoded by WP_009267952.1.
- UDP-alpha-D-glucose + di-trans,octa-cis-undecaprenyl phosphate → beta-D-glucosyl-1-phosphoundecaprenol + UDP in the system. bactoprenyl glucosyl transferase (EC 2.4.1.78), encoded by WP_009267502.1 or WP_009268409.1.
- CPD-19186 + PROT-CYS → Protein-S-methyl-L-cysteine + a thymine in DNA in the system. O4-methylthymine-DNA methyltransferase;O-4-methylthymine-DNA methyltransferase (EC 2.1.1.63), encoded by WP_009267908.1.
- 7,8-dihydro-8-oxoguanine + H+ + H2O ⇌ ammonium + urate in the system. 8-oxoguanine deaminase (EC 3.5.4.32), encoded by WP_009268552.1.
- S-Adenosyl-L-methionine + an adenine22 in tRNA → S-adenosyl-L-homocysteine + H+ + N1-methyladenine22 in tRNA in the system. tRNA (adenine22-N1)-methyltransferase (EC 2.1.1.217), encoded by WP_009266327.1.
- Cytidine-34-tRNAs + S-Adenosyl-L-methionine → 2-O-Methylcytidine-34-tRNAs + S-adenosyl-L-homocysteine + H+ in the system. tRNA (cytidine-2'-O)-ribose methyltransferase (EC 2.1.1.207), encoded by WP_009267434.1.
- N-Substituted-Aminoacyl-tRNA + H2O → N-Substituted-Amino-Acids + H+ + an uncharged tRNA in the system. peptidyl-tRNA hydrolase (EC 3.1.1.29), encoded by WP_044955074.1.
- Guanine37-in-tRNA + S-Adenosyl-L-methionine → S-adenosyl-L-homocysteine + H+ + an N1-methylguanine37 in tRNA in the system. tRNA (guanine37-N1)-methyltransferase;tRNA m1G37 methyltransferase (EC 2.1.1.228), encoded by WP_044954869.1.
- a tRNA uridine38-40 → a pseudouridine38-40 in tRNA in the system. tRNA pseudouridine38-40 synthase (EC 5.4.99.12), encoded by WP_009266615.1 or WP_009267206.1.
- NADPH + H+ + a tRNA containing uridine → NADP+ + a tRNA containing 5,6-dihydrouridine in the system. tRNA-dihydrouridine synthase;tRNA-dihydrouridine16 synthase, encoded by WP_009267407.1. PMID 11983710.
- 5-carbo-me-ami-me-ur-34-tRNALeu + S-Adenosyl-L-methionine → 5-CarboxyMeAmMe-2-O-MeU34-tRNALeu + S-adenosyl-L-homocysteine + H+ in the system. tRNA (5-carboxymethylaminomethyluridine)-ribose methyltransferase (EC 2.1.1.207), encoded by WP_009267434.1.
- ATP + H2O → ADP + H+ + phosphate in the system. selenite ABC transporter;selenite  ABC transporter, encoded by WP_009267629.1 or WP_009268596.1.
- D-aminoacyl-tRNAs + H2O → D-Amino-Acids + H+ + an uncharged tRNA in the system. D-aminoacyl-tRNA deacylase (EC 3.1.1.96), encoded by WP_009266387.1.
- ATP + H2O → ADP + H+ + phosphate in the system. sulfate  ABC transporter;sulfate ABC transporter, encoded by WP_009267629.1 or WP_009268596.1.
- ATP + H2O → ADP + H+ + phosphate in the system. transport of phosphate (EC 7.3.2.1), encoded by WP_009268870.1 or WP_083460790.1.
- ATP + H2O → ADP + H+ + phosphate in the system. Transport of L-Ala-D-Glu-meso-A2pm, encoded by WP_009266994.1 or WP_009266995.1 or WP_009267372.1 or WP_009267586.1 or WP_009267587.1.
- ATP + H2O → ADP + H+ + phosphate in the system. Na+ ABC efflux transporter (EC 7.2.2.4), encoded by WP_009266634.1 or WP_009267516.1 or WP_009268436.1.
- ATP + 16S rRNA cytosine + C15812 + H+ + 2 Reduced-ferredoxins → 2-Thiocytosine-32-In-tRNAs + AMP + -Cys- + 2 Oxidized-ferredoxins + diphosphate in the system. tRNA cytosine32 2-sulfurtransferase, encoded by WP_009266261.1.
- C15812 + Unsulfurated-Sulfur-Acceptors ⇌ -Cys- + S-sulfanyl-[sulfur acceptor] in the system. S-sulfanyl-[cysteine desulfurase]:[acceptor protein cysteine] sulfurtransferase;[cysteine desulfurase]-S-sulfanylcysteine:[acceptor protein]-cysteine sulfurtransferase, encoded by WP_009268312.1. PMID 12714048.
- A(H2) + Asp(-) + 2 S-Adenosyl-L-methionine + S-sulfanyl-[sulfur acceptor] → S-adenosyl-L-homocysteine + an oxidized electron carrier + 5'-deoxyadenosine + L-methionine + 2 H+ + 3-(methylsulfanyl)-L-aspartate residue + Unsulfurated-Sulfur-Acceptors in the system. protein methylthiotransferase (EC 2.8.4.4), encoded by WP_009268246.1.
- L-cysteine + Unsulfurated-Sulfur-Acceptors → L-alanine + S-sulfanyl-[sulfur acceptor] in the system. cysteine desulfurtrase;cysteine desulfurase;L-cysteine desulfurase (EC 2.8.1.7), encoded by WP_009267293.1 or WP_009267901.1 or WP_009268312.1.
- 2-methylthio-N-dimethylallyladenosine37 in tRNA + A(H2) + 2 S-Adenosyl-L-methionine + S-sulfanyl-[sulfur acceptor] → S-adenosyl-L-homocysteine + an oxidized electron carrier + 5'-deoxyadenosine + 2-methylsulfanyl-N6-dimethylallyladenosine37 in tRNA + L-methionine + 2 H+ + Unsulfurated-Sulfur-Acceptors in the system. isopentenyl-adenosine tRNA methylthiolase (EC 2.8.4.3), encoded by WP_009266228.1 or WP_009267898.1.
- FORMYL-THF-GLU-N + L-methionyl-tRNA(fMet) → N-formyl-L-methionyl-tRNA(fMet) + H+ + H4PteGlun in the system. 10-formyltetrahydrofolate:L-methionyl-tRNAfMet N-formyltransferase (EC 2.1.2.9), encoded by WP_009268079.1.
- glutathione + S-Adenosyl-L-methionine → S-adenosyl-L-homocysteine + H+ + S-methylglutathione in the system. S-adenosyl-L-methionine:glutathione methyltransferase, encoded by WP_009266761.1.
- ATP + H2O → ADP + H+ + phosphate in the system. transport of glutathione, encoded by WP_009266996.1 or WP_009267208.1 or WP_009267209.1 or WP_009267210.1 or WP_009267374.1 or WP_009267375.1.
- Hpr-pi-phospho-L-histidines + N-Acetyl-D-glucosamine → -His- + N-Acetyl-D-glucosamine 6-phosphate in the system. N-acetyl-D-galactosamine PTS;N-acetylglucosamine PTS permease;N-acetyl-D-glucosamine PTS permease (EC 2.7.1.193), encoded by WP_009266894.1 or WP_009268613.1 or WP_009268615.1. PMID 17933912, 8969209.
- 2 a peptidoglycan dimer (meso-diaminopimelate containing) → a peptidoglycan with D,D cross-links (meso-diaminopimelate containing) + D-alanine in the system. murein transpeptidase;peptidoglycan DD transpeptidase (EC 3.4.16.4), encoded by WP_009268376.1. PMID 11555614.
- N-acetyl-alpha-D-glucosamine 1-phosphate + H+ + dTTP → dTDP-N-acetyl-alpha-D-glucosamine + diphosphate in the system. dTTP-N-acetylglucosamine diphosphorylase, encoded by WP_009268349.1.
- Peptidoglycans + H2O → acetate + Deacetylated-Peptidoglycan in the system. peptidoglycan-N-acetylglucosamine deacetylase (EC 3.5.1.104), encoded by WP_009268609.1 or WP_044954573.1.